One subsystem of SRR9206077.asm1 (Gibbons-Lab/2021_microbiome_course_data), a genome-scale metabolic model of an organism or community that the file does not name: 6 reactions and 9 genes.
The model file names no subsystems; reactions are grouped by the subsystem or pathway that their identifiers have in BiGG, VMH, KEGG or MetaCyc, so a group may be only a fragment of its pathway.

1. CHOLD3
   Choline + NADP+ -> Betaine aldehyde + H+ + NADPH  (cytosol)
   Genes: k141_147_28

2. Glycine-cleavage complex, EC 1.4.4.2
   Glycine + H+ + Lipoylprotein S2X -> S Aminomethyldihydrolipoylprotein CH6NS2X + CO2  (cytosol)
   Genes: k141_56_57 or (k141_149_6 and k141_56_57) or (k141_150_20 and k141_40_4 and k141_56_57)

3. 2-Oxobutanoate dehydrogenase, cytosolic
   2-Oxobutanoate + CoA + NAD+ -> CO2 + NADH + Propanoyl-CoA  (cytosol)
   Genes: (k141_150_20 and k141_75_29) or (k141_75_29 and k141_91_31)

4. SERDA
   L-Serine -> 2-aminoprop-2-enoate + H2O + H+  (cytosol)
   Genes: k141_97_20

5. APDH
   2-aminoprop-2-enoate + H2O + H+ -> Ammonium + Pyruvate  (cytosol)

6. Serine racemase, EC 5.1.1.10, 5.1.1.18
   L-Serine <-> D-Serine  (cytosol)
   Genes: k141_162_18

Subsystem: Glycine, serine and threonine metabolism